Path2Models BMID000000141369: Fatty acid elongation
Organism: Clostridium perfringens (strain SM101 / Type A)
3 reactions and 2 genes.
The model assigns no subsystems; reactions are grouped by the KEGG pathway of their KEGG reaction, so a group may be only a fragment of its pathway. Arrows are two-way because the pipeline did not curate directions.

1. butanoyl-CoA:acetyl-CoA C-butanoyltransferase (MNXR343_i), EC 2.3.1.155, 2.3.1.16, 2.3.1.9
   CoA + 3-oxohexanoyl-CoA ⇌ acetyl-CoA(4-) + butanoyl-CoA  (intracellular)
   Genes: CPR_2170
   KEGG R01177

2. trans-Hex-2-enoyl-CoA reductase (MNXR11078_i), EC 1.3.1.38, 1.3.1.8
   H(+) + NADPH + trans-hex-2-enoyl-CoA ⇌ NADP(+) + hexanoyl-CoA  (intracellular)
   Genes: CPR_2286
   KEGG R06985

3. Palmitoyl-CoA hydrolase (MNXR1988_i), EC 3.1.2.2, 3.1.2.22
   H2O + palmitoyl-CoA ⇌ H(+) + palmitate + CoA  (intracellular)
   KEGG R01274